Cardiolipin Biosynthesis CL(16:1(9Z)/22:6(4Z,7Z,10Z,13Z,16Z,19Z)/22:5(4Z,7Z,10Z,13Z,16Z)/18:4(6Z,9Z,12Z,15Z)) (SMP0289180)

Organism: Mus musculus
Category: Metabolite Pathway / Metabolic

Summary:
Cardiolipin (CL) is an important component of the inner mitochondrial membrane where it constitutes about 20% of the total lipid composition. It is essential for the optimal function of numerous enzymes that are involved in mitochondrial energy metabolism (Wikipedia). Cardiolipin biosynthesis occurs mainly in the mitochondria, but there also exists an alternative synthesis route for CDP-diacylglycerol that takes place in the endoplasmic reticulum. This second route may supplement this pathway. All membrane-localized enzymes are coloured dark green in the image. First, dihydroxyacetone phosphate (or glycerone phosphate) from glycolysis is used by the cytosolic enzyme glycerol-3-phosphate dehydrogenase [NAD(+)] to synthesize sn-glycerol 3-phosphate. Second, the mitochondrial outer membrane enzyme glycerol-3-phosphate acyltransferase esterifies an acyl-group to the sn-1 position of sn-glycerol 3-phosphate to form 1-acyl-sn-glycerol 3-phosphate (lysophosphatidic acid or LPA). Third, the enzyme 1-acyl-sn-glycerol-3-phosphate acyltransferase converts LPA into phosphatidic acid (PA or 1,2-diacyl-sn-glycerol 3-phosphate) by esterifying an acyl-group to the sn-2 position of the glycerol backbone. PA is then transferred to the inner mitochondrial membrane to continue cardiolipin synthesis. Fourth, magnesium-dependent phosphatidate cytidylyltransferase catalyzes the conversion of PA into CDP-diacylglycerol. Fifth, CDP-diacylglycerol--glycerol-3-phosphate 3-phosphatidyltransferase synthesizes phosphatidylglycerophosphate (PGP). Sixth, phosphatidylglycerophosphatase and protein-tyrosine phosphatase dephosphorylates PGP to form phosphatidylglycerol (PG). Last, cardiolipin synthase catalyzes the synthesis of cardiolipin by transferring a phosphatidyl group from a second CDP-diacylglycerol to PG. It requires a divalent metal cation cofactor.